S76_minglc_871_04-11-2021 (andreas-wagner-uzh/community-assembly-2022): Tropane, piperidine and pyridine alkaloid biosynthesis
Organism: an organism or community that the file does not name
4 reactions.
The model file names no subsystems; reactions are grouped by the subsystem or pathway that their identifiers have in BiGG, VMH, KEGG or MetaCyc, so a group may be only a fragment of its pathway.

1. 2-Aminoadipate 6-semialdehyde (R02317)
   H2O + delta1-Piperideine-6-L-carboxylate <-> Allysine  (cytosol)

2. carboxylesterase (R06728)
   H2O + Cocaine -> Benzoate + Methyl ecgonine  (cytosol)

3. Amine:oxygen oxidoreductase (deaminating) (copper-containing) (R04027)
   O2 + H+ + N-Methylputrescine -> NH3 + H2O2 + 1-Methylpyrrolinium  (cytosol)

4. rxn12081 (R08434)
   Littorine <-> Daturine  (cytosol)